A KEGG organism pathway
Organism: Xanthomonas citri pv. citri MN11 (Prokaryotes > Bacteria > other Gammaproteobacteria > Xanthomonas)
Projected from a reference pathway through KEGG orthologs, so not all of it need apply to this organism.

Reaction sequence 1 (genes listed for only part of it)
(1) L-Tryptophan => L-Formylkynurenine. L-Tryptophan + Oxygen <=> L-Formylkynurenine (R00678, EC 1.13.11.11). Catalysed by tryptophan 2,3-dioxygenase: J163_00568.
(2) L-Formylkynurenine => L-Kynurenine. Reaction R01959. No gene is listed for this step.
(3) L-Kynurenine => 3-Hydroxy-L-kynurenine. L-Kynurenine + Oxygen + NADPH + H+ <=> 3-Hydroxy-L-kynurenine + NADP+ + H2O (R01960, EC 1.14.13.9). Catalysed by kynurenine 3-monooxygenase: J163_01748.
(4) 3-Hydroxy-L-kynurenine => 3-Hydroxyanthranilate. 3-Hydroxy-L-kynurenine + H2O <=> 3-Hydroxyanthranilate + L-Alanine (R02668, EC 3.7.1.3). Catalysed by kynureninase: J163_01749.
(5) 3-Hydroxyanthranilate => 2-Amino-3-carboxymuconate semialdehyde. 3-Hydroxyanthranilate + Oxygen <=> 2-Amino-3-carboxymuconate semialdehyde (R02665, EC 1.13.11.6). Catalysed by 3-hydroxyanthranilate 3,4-dioxygenase: J163_01751.
(6) 2-Amino-3-carboxymuconate semialdehyde => 2-Aminomuconate semialdehyde. Reaction R04323. No gene is listed for this step.
(7) 2-Aminomuconate semialdehyde => 2-Aminomuconate. Reaction R03889. No gene is listed for this step.

Further reactions
3-Hydroxyanthranilate => Cinnavalininate. 2 3-Hydroxyanthranilate + 4 Oxygen <=> Cinnavalininate + 2 Superoxide + 2 Hydrogen peroxide + 2 H+ (R02670, EC 1.11.1.21, 1.11.1.6). Catalysed by catalase: J163_04157, J163_04117, J163_01346; catalase-peroxidase: J163_01439.
Indole-3-acetaldehyde => Indole-3-acetate. Indole-3-acetaldehyde + NAD+ + H2O <=> Indole-3-acetate + NADH + H+ (R02678, EC 1.2.1.3). Catalysed by aldehyde dehydrogenase (NAD+): J163_04370, J163_01005.
(Indol-3-yl)acetamide => Indole-3-acetate. (Indol-3-yl)acetamide + H2O <=> Indole-3-acetate + Ammonia (R03096, EC 3.5.1.4). Catalysed by amidase: J163_01125.
L-Formylkynurenine => Formylanthranilate. L-Formylkynurenine + H2O <=> Formylanthranilate + L-Alanine (R03936, EC 3.7.1.3). Catalysed by kynureninase: J163_01749.
L-Kynurenine => Anthranilate. L-Kynurenine + H2O <=> Anthranilate + L-Alanine (R00987, EC 3.7.1.3). Catalysed by kynureninase: J163_01749.
3-Hydroxykynurenamine => 4,8-Dihydroxyquinoline. 3-Hydroxykynurenamine + Oxygen <=> 4,8-Dihydroxyquinoline + Ammonia + Hydrogen peroxide (R04907, EC 1.4.3.4). Catalysed by monoamine oxidase: J163_03585.
2-Oxoadipate => Glutaryl-CoA. 2-Oxoadipate + CoA + NAD+ <=> Glutaryl-CoA + CO2 + NADH + H+ (R01933, EC 1.2.1.-). Catalysed by dihydrolipoyl dehydrogenase: J163_01681, J163_03816; 2-oxoglutarate dehydrogenase E2 component (dihydrolipoamide succinyltransferase): J163_01682.
Glutaryl-CoA => Crotonoyl-CoA. Glutaryl-CoA + Electron-transferring flavoprotein <=> Crotonoyl-CoA + Reduced electron-transferring flavoprotein + CO2 (R02488, EC 1.3.8.6). Catalysed by glutaryl-CoA dehydrogenase: J163_01615.
Crotonoyl-CoA => (S)-3-Hydroxybutanoyl-CoA. (S)-3-Hydroxybutanoyl-CoA <=> Crotonoyl-CoA + H2O (R03026, EC 4.2.1.17). Catalysed by 3-hydroxyacyl-CoA dehydrogenase / enoyl-CoA hydratase / 3-hydroxybutyryl-CoA epimerase: J163_01458.
(S)-3-Hydroxybutanoyl-CoA => Acetoacetyl-CoA. (S)-3-Hydroxybutanoyl-CoA + NAD+ <=> Acetoacetyl-CoA + NADH + H+ (R01975, EC 1.1.1.35). Catalysed by 3-hydroxyacyl-CoA dehydrogenase / enoyl-CoA hydratase / 3-hydroxybutyryl-CoA epimerase: J163_01458.
Acetoacetyl-CoA => Acetyl-CoA. 2 Acetyl-CoA <=> CoA + Acetoacetyl-CoA (R00238, EC 2.3.1.9). Catalysed by acetyl-CoA C-acetyltransferase: J163_00327, J163_01489.
5-Hydroxykynurenamine => 4,6-Dihydroxyquinoline. 5-Hydroxykynurenamine + H2O + Oxygen <=> 4,6-Dihydroxyquinoline + Ammonia + Hydrogen peroxide + H2O (R04908, EC 1.4.3.4). Catalysed by monoamine oxidase: J163_03585.
Serotonin => 5-Hydroxyindoleacetaldehyde. Serotonin + H2O + Oxygen <=> 5-Hydroxyindoleacetaldehyde + Ammonia + Hydrogen peroxide (R02908, EC 1.4.3.4). Catalysed by monoamine oxidase: J163_03585.
5-Hydroxyindoleacetaldehyde => 5-Hydroxyindoleacetate. 5-Hydroxyindoleacetaldehyde + NAD+ + H2O <=> 5-Hydroxyindoleacetate + H+ + NADH (R04903, EC 1.2.1.3). Catalysed by aldehyde dehydrogenase (NAD+): J163_04370, J163_01005.
Tryptamine => Indole-3-acetaldehyde. Tryptamine + H2O + Oxygen <=> Indole-3-acetaldehyde + Ammonia + Hydrogen peroxide (R02173, EC 1.4.3.4). Catalysed by monoamine oxidase: J163_03585.

The pathway described above: Tryptophan metabolism - Xanthomonas citri pv. citri MN11
KEGG pathway xcr00380
Class: Metabolism > Amino acid metabolism
